One subsystem of Path2Models BMID000000140593, a genome-scale metabolic model of Pusillimonas sp. (strain T7-7): 8 reactions and 11 genes.
The model assigns no subsystems; reactions are grouped by the KEGG pathway of their KEGG reaction, so a group may be only a fragment of its pathway. Arrows are two-way because the pipeline did not curate directions.

1. ATP:(R)-glycerate 3-phosphotransferase, EC 2.7.1.31
   H(+) + 3-phospho-D-glycerate + ADP <-> D-glycerate + ATP  (intracellular)
   Genes: PT7_1168

2. D-Glyceraldehyde:NAD+ oxidoreductase, EC 1.2.1.3
   H2O + D-glyceraldehyde + NAD(+) <-> 2 H(+) + NADH(2-) + D-glycerate  (intracellular)
   Genes: PT7_1581 or PT7_1592 or PT7_1603 or PT7_2456

3. acyl-CoA:1-acyl-sn-glycerol-3-phosphate 2-O-acyltransferase, EC 2.3.1.51
   a 1,2-diacylglycerol-3-phosphate + CoA <-> 1-acyl-sn-glycerol 3-phosphate + acyl-CoA  (intracellular)
   Genes: PT7_0048 or PT7_3501

4. acyl-CoA:sn-glycerol-3-phosphate 1-O-acyltransferase, EC 2.3.1.15
   CoA + 1-acyl-sn-glycerol 3-phosphate <-> acyl-CoA + sn-glycerol 3-phosphate(2-)  (intracellular)
   Genes: PT7_0968 or PT7_1696

5. ATP:glycerol 3-phosphotransferase, EC 2.7.1.30
   H(+) + sn-glycerol 3-phosphate(2-) + ADP <-> ATP + alditol  (intracellular)
   Genes: PT7_0546

6. sn-glycerol-3-phosphate phosphohydrolase, EC 3.1.3.21
   H2O + sn-glycerol 3-phosphate(2-) <-> alditol + phosphate  (intracellular)
   Genes: PT7_0546

7. ATP:1,2-diacylglycerol 3-phosphotransferase, EC 2.7.1.107
   H(+) + a 1,2-diacylglycerol-3-phosphate + ADP <-> ATP + 1,2-diacyl-sn-glycerol  (intracellular)
   Genes: PT7_3638

8. 1,2-diacyl-sn-glycerol 3-phosphate phosphohydrolase, EC 3.1.3.4, 3.1.3.81
   1,2-diacyl-sn-glycerol + phosphate <-> a 1,2-diacylglycerol-3-phosphate + H2O  (intracellular)
   Genes: PT7_3638

Subsystem: Glycerolipid metabolism